# Galactose Degradation/Leloir Pathway (SMP0430301)

Organism: Pseudomonas alcaliphila 34
Category: Metabolite Pathway / Metabolic
Propagated by homology from SMP0000903

## Summary
The degradation of galactose, also known as Leloir pathway, requires 3 main enzymes once Beta-D-galactose has been converted to galactose through an Aldose-1-epimerase. These are: galactokinase , galactose-1-phosphate uridylyltransferase and UDP-glucose 4-epimerase. Beta-D-galactose can be uptaken from the environment through a galactose proton symporter. It can also be produced by lactose degradation involving a lactose permease to uptake lactose from the environment and a beta-galactosidase to turn lactose into Beta-D-galactose. Galactose is degraded through the following process: Beta-D-galactose is introduced into the cytoplasm through a galactose proton symporter, or it can be synthesized from an alpha lactose that is introduced into the cytoplasm through a lactose permease. Alpha lactose interacts with water through a beta-galactosidase resulting in a beta-D-glucose and beta-D-galactose. Beta-D-galactose is isomerized into D-galactose. D-Galactose undergoes phosphorylation through a galactokinase, hence producing galactose 1 phosphate. On the other side of the pathway, a gluose-1-phosphate (product of the interaction of alpha-D-glucose 6-phosphate with a phosphoglucomutase resulting in a alpha-D-glucose-1-phosphate, an isomer of Glucose 1-phosphate, or an isomer of Beta-D-glucose 1-phosphate) interacts with UTP and a hydrogen ion in order to produce a uridine diphosphate glucose. This is followed by the interaction of galactose-1-phosphate with an established amount of uridine diphosphate glucose through a galactose-1-phosphate uridylyltransferase, which in turn output a glucose-1-phosphate and a uridine diphosphate galactose. The glucose -1-phosphate is transformed into a uridine diphosphate glucose through UTP--glucose-1-phosphate uridylyltransferase. The product, uridine diphosphate glucose, can undergo a reversible reaction in which it can be turned into uridine diphosphategalactose through an UDP-glucose 4-epimerase, and so the cycle can keep going as long as more lactose or galactose is imported into the cell.